Metabolic pathways - Clavelina lepadiformis (light-bulb sea squirt) (part 4 of 7)
KEGG pathway clep01100
Organism: Clavelina lepadiformis (light-bulb sea squirt) (Eukaryotes > Animals > other Chordates > Tunicates)
Projected from a reference pathway through KEGG orthologs, so not all of it need apply to this organism.
Only part of this genome's gene assignments is listed here.

Further reactions
- Acetoacetate <=> (R)-3-Hydroxybutanoate. (R)-3-Hydroxybutanoate + NAD+ <=> Acetoacetate + NADH + H+ (R01361, EC 1.1.1.30). Catalysed by 3-hydroxybutyrate dehydrogenase: 143448370.
- UDP-glucose <=> Amylose. UDP-glucose + Amylose <=> UDP + Amylose (R00292, EC 2.4.1.11). Catalysed by glycogen synthase: 143462482.
- L-Serine <=> Pyruvate. L-Serine <=> Pyruvate + Ammonia (R00220, EC 4.3.1.17, 4.3.1.19). Catalysed by threonine dehydratase: 143450641; L-serine/L-threonine ammonia-lyase: 143462418.
- 3-Aminopropanal <=> beta-Alanine. 3-Aminopropanal + NAD+ + H2O <=> beta-Alanine + NADH + H+ (R00904, EC 1.2.1.3). Catalysed by aldehyde dehydrogenase family 9 member A1: 143469793; aldehyde dehydrogenase family 7 member A1: 143463234.
- L-Glutamate + L-Cysteine <=> gamma-L-Glutamyl-L-cysteine. ATP + L-Glutamate + L-Cysteine <=> ADP + Orthophosphate + gamma-L-Glutamyl-L-cysteine (R00894, EC 6.3.2.2). Catalysed by glutamate---cysteine ligase catalytic subunit: 143463797.
- N-Acetyl-alpha-D-galactosamine 1-phosphate <=> UDP-N-acetyl-D-galactosamine. UTP + N-Acetyl-alpha-D-galactosamine 1-phosphate <=> Diphosphate + UDP-N-acetyl-D-galactosamine (R10183, EC 2.7.7.83). Catalysed by UDP-N-acetylglucosamine/UDP-N-acetylgalactosamine diphosphorylase: 143468268.
- Androstenedione <=> Testosterone. Testosterone + NAD+ <=> Androstenedione + NADH + H+ (R01836, EC 1.1.1.239). Catalysed by 17beta-estradiol 17-dehydrogenase / 3alpha(17beta)-hydroxysteroid dehydrogenase (NAD+) / 3-oxoacyl-[acyl-carrier protein] reductase alpha subunit: 143468740.
- Testosterone <=> Dihydrotestosterone. Dihydrotestosterone + NADP+ <=> Testosterone + NADPH + H+ (R02497, EC 1.3.1.22). Catalysed by 3-oxo-5-alpha-steroid 4-dehydrogenase 2: 143459048; 3-oxo-5-alpha-steroid 4-dehydrogenase 3 / polyprenol reductase: 143458564.
- Xanthosine 5'-phosphate <=> GMP. ATP + Xanthosine 5'-phosphate + Ammonia <=> AMP + Diphosphate + GMP (R01230, EC 6.3.5.2). Catalysed by GMP synthase (glutamine-hydrolysing): 143452870.
- Xanthosine 5'-phosphate <=> GMP. ATP + Xanthosine 5'-phosphate + L-Glutamine + H2O <=> AMP + Diphosphate + GMP + L-Glutamate (R01231, EC 6.3.5.2). Catalysed by GMP synthase (glutamine-hydrolysing): 143452870.
- Glycerone <=> Glycerone phosphate. ATP + Glycerone <=> ADP + Glycerone phosphate (R01011, EC 2.7.1.29). Catalysed by triose/dihydroxyacetone kinase / FAD-AMP lyase (cyclizing): 143445946.
- N4-Acetylaminobutanal <=> 4-Acetamidobutanoate. N4-Acetylaminobutanal + NAD+ + H2O <=> 4-Acetamidobutanoate + NADH + H+ (R05050, EC 1.2.1.3). Catalysed by aldehyde dehydrogenase family 9 member A1: 143469793; aldehyde dehydrogenase family 7 member A1: 143463234.
- Phenylpyruvate <=> L-Phenylalanine. L-Phenylalanine + 2-Oxoglutarate <=> Phenylpyruvate + L-Glutamate (R00694, EC 2.6.1.1, 2.6.1.5). Catalysed by tyrosine aminotransferase: 143465433; aspartate aminotransferase, mitochondrial: 143462543; bifunctional aspartate aminotransferase and glutamate/aspartate-prephenate aminotransferase: 143465403.
- Prephenate <=> L-Arogenate. Oxaloacetate + L-Arogenate <=> L-Aspartate + Prephenate (R01731, EC 2.6.1.78). Catalysed by bifunctional aspartate aminotransferase and glutamate/aspartate-prephenate aminotransferase: 143465403.
- (Gal)2 (GlcA)1 (GlcNAc)1 (Xyl)1 (Ser)1 <=> (Gal)2 (GlcA)2 (GlcNAc)1 (Xyl)1 (Ser)1. UDP-D-glucuronate + G00162 <=> UDP + G00163 (R05935, EC 2.4.1.225). Catalysed by glucuronyl/N-acetylglucosaminyl transferase EXT1: 143447519; glucuronyl/N-acetylglucosaminyl transferase EXT2: 143449824.
- alpha-D-Glucose 6-phosphate <=> D-Glucose 1-phosphate. D-Glucose 1-phosphate <=> alpha-D-Glucose 6-phosphate (R00959, EC 5.4.2.2). Catalysed by phosphoglucomutase: 143465546; phosphoglucomutase / phosphopentomutase: 143447512.
- Prephenate <=> L-Arogenate. L-Arogenate + 2-Oxoglutarate <=> Prephenate + L-Glutamate (R07276, EC 2.6.1.79). Catalysed by bifunctional aspartate aminotransferase and glutamate/aspartate-prephenate aminotransferase: 143465403.
- 3-Deoxy-D-glycero-D-galacto-non-2-ulopyranosonate <=> CMP-3-deoxy-D-glycero-D-galacto-non-2-ulopyranosonate. CTP + 3-Deoxy-D-glycero-D-galacto-non-2-ulopyranosonate <=> Diphosphate + CMP-3-deoxy-D-glycero-D-galacto-non-2-ulopyranosonate (R11441, EC 2.7.7.92). Catalysed by N-acylneuraminate/3-deoxy-D-glycero-D-galacto-nononate cytidylyltransferase: 143461330.
- N-Acetyl-D-glucosamine <=> N-Acetyl-D-glucosamine 6-phosphate. ATP + N-Acetyl-D-glucosamine <=> ADP + N-Acetyl-D-glucosamine 6-phosphate (R01201, EC 2.7.1.59). Catalysed by N-acetylglucosamine kinase: 143460466.
- O-Acetyl-L-serine + Hydrogen sulfide <=> L-Cysteine. O-Acetyl-L-serine + Hydrogen sulfide <=> L-Cysteine + Acetate (R00897, EC 2.5.1.47). Catalysed by cysteine synthase: 143462888.
- Lc3Cer <=> Lc4Cer. UDP-D-galactose + Lc3Cer <=> UDP + Lc4Cer (R06006, EC 2.4.1.86). Catalysed by beta-1,3-galactosyltransferase 1: 143449777.
- Ubiquinone + NADH + H+ => Ubiquinol + NAD+. Ubiquinone + NADH + H+ + 4 H+ <=> Ubiquinol + NAD+ + 4 H+ (R11945, EC 7.1.1.2). Catalysed by NADH dehydrogenase (ubiquinone) Fe-S protein 1: 143469367; NADH dehydrogenase (ubiquinone) Fe-S protein 2: 143445801; NADH dehydrogenase (ubiquinone) Fe-S protein 3: 143455473; NADH dehydrogenase (ubiquinone) Fe-S protein 8: 143462298; NADH dehydrogenase (ubiquinone) flavoprotein 1: 143445735; NADH dehydrogenase (ubiquinone) flavoprotein 2: 143464597.
- Ubiquinone + Succinate <=> Ubiquinol + Fumarate (R13223, EC 1.3.5.1). Catalysed by succinate dehydrogenase (ubiquinone) flavoprotein subunit: 143469350; succinate dehydrogenase (ubiquinone) iron-sulfur subunit: 143464821.
- D-Ribose 5-phosphate <=> 5-Phospho-alpha-D-ribose 1-diphosphate. ATP + D-Ribose 5-phosphate <=> AMP + 5-Phospho-alpha-D-ribose 1-diphosphate (R01049, EC 2.7.6.1). Catalysed by ribose-phosphate pyrophosphokinase: 143462318.
- (Glc)3 (GlcNAc)2 (Man)9 (PP-Dol)1 + Protein asparagine <=> Dolichyl diphosphate + (Glc)3 (GlcNAc)2 (Man)9 (Asn)1. Protein asparagine + G00008 <=> Dolichyl diphosphate + G00009 (R05976, EC 2.4.99.18). Catalysed by dolichyl-diphosphooligosaccharide---protein glycosyltransferase subunit 1 (ribophorin I): 143459335; dolichyl-diphosphooligosaccharide---protein glycosyltransferase subunit 2 (ribophorin II): 143451281; dolichyl-diphosphooligosaccharide---protein glycosyltransferase subunit DAD1/OST2: 143453228; dolichyl-diphosphooligosaccharide---protein glycosyltransferase subunit DDOST/WBP1: 143462938.
- ADP + Orthophosphate <=> ATP + H2O. ATP + H2O <=> ADP + Orthophosphate (R00086, EC 3.6.1.15). Catalysed by nucleoside-triphosphatase: 143449267.
- D-Ribose 5-phosphate + D-Glyceraldehyde 3-phosphate + L-Glutamine <=> Pyridoxal phosphate. D-Ribose 5-phosphate + D-Glyceraldehyde 3-phosphate + L-Glutamine <=> Pyridoxal phosphate + L-Glutamate + 3 H2O + Orthophosphate (R10089, EC 4.3.3.6). Catalysed by pyridoxal 5'-phosphate synthase pdxS subunit: 143466164; pyridoxal 5'-phosphate synthase pdxT subunit: 143466165.
- Malonyl-[acyl-carrier protein] + Hexadecanoyl-[acp] <=> 3-Oxostearoyl-[acp]. Hexadecanoyl-[acp] + Malonyl-[acyl-carrier protein] <=> 3-Oxostearoyl-[acp] + Acyl-carrier protein + CO2 (R07762, EC 2.3.1.179). Catalysed by 3-oxoacyl-[acyl-carrier-protein] synthase II: 143468578.
- Hexadecanoic acid <=> Palmitoyl-CoA. Palmitoyl-CoA + H2O <=> CoA + Hexadecanoic acid (R01274, EC 3.1.2.2). Catalysed by acyl-coenzyme A thioesterase 1/2/4: 143463177; acyl-coenzyme A thioesterase 7: 143465885.
- Palmitoyl-CoA + Retinol <=> CoA + Retinyl palmitate (R02367, EC 2.3.1.76). Catalysed by diacylglycerol O-acyltransferase 1: 143468432.
- Retinol <=> Retinal. Retinol + NAD+ <=> Retinal + NADH + H+ (R02124, EC 1.1.1.1). Catalysed by S-(hydroxymethyl)glutathione dehydrogenase / alcohol dehydrogenase: 143460207.
- Retinal <=> beta-Carotene. beta-Carotene + Oxygen <=> 2 Retinal (R00032, EC 1.13.11.63). Catalysed by beta-carotene 15,15'-dioxygenase: 143468874.
- Retinoate <=> all-trans-4-Hydroxyretinoic acid. Retinoate + [Reduced NADPH---hemoprotein reductase] + Oxygen <=> all-trans-4-Hydroxyretinoic acid + [Oxidized NADPH---hemoprotein reductase] + H2O (R08392, EC 1.14.14.-). Catalysed by cytochrome P450 family 26 subfamily A: 143460192; cytochrome P450 family 26 subfamily C: 143459378.
- Links Retinol and Retinyl ester. Acyl-CoA + Retinol <=> CoA + Retinyl ester (R02366, EC 2.3.1.76). Catalysed by diacylglycerol O-acyltransferase 1: 143468432.
- 11-cis-Retinol <=> 11-cis-Retinyl palmitate. Palmitoyl-CoA + 11-cis-Retinol <=> CoA + 11-cis-Retinyl palmitate (R08381, EC 2.3.1.76). Catalysed by diacylglycerol O-acyltransferase 1: 143468432.
- Retinol <=> Retinal. Retinol + NADP+ <=> Retinal + NADPH + H+ (R08379, EC 1.1.1.300, 1.1.1.-). Catalysed by retinol dehydrogenase 10: 143469676; retinol dehydrogenase 13: 143445839.
- CoA <=> Acyl-carrier protein. CoA + Apo-[acyl-carrier protein] <=> Adenosine 3',5'-bisphosphate + Acyl-carrier protein (R01625, EC 2.7.8.-). Catalysed by 4'-phosphopantetheinyl transferase: 143445860.
- Pantetheine 4'-phosphate <=> Dephospho-CoA. Dephospho-CoA + H2O <=> Pantetheine 4'-phosphate + AMP (R03036, EC 3.6.1.9). Catalysed by ectonucleotide pyrophosphatase/phosphodiesterase family member 1/3: 143444151.
- Acetyl-CoA <=> Malonyl-CoA. Malonyl-CoA <=> Acetyl-CoA + CO2 (R00233, EC 4.1.1.9). Catalysed by malonyl-CoA decarboxylase: 143460190.
- Malonyl-CoA <=> Very-long-chain 3-oxoacyl-CoA. Very-long-chain acyl-CoA + Malonyl-CoA <=> Very-long-chain 3-oxoacyl-CoA + CO2 + CoA (R10825, EC 2.3.1.199). Catalysed by elongation of very long chain fatty acids protein 7: 143459050.
- Acetoacetyl-CoA <=> Acetoacetate. ATP + Acetoacetate + CoA <=> AMP + Diphosphate + Acetoacetyl-CoA (R01357, EC 6.2.1.16). Catalysed by acetoacetyl-CoA synthetase: 143462545.
- Carnosine <=> beta-Alanyl-N(pi)-methyl-L-histidine. S-Adenosyl-L-methionine + Carnosine <=> S-Adenosyl-L-homocysteine + beta-Alanyl-N(pi)-methyl-L-histidine (R02144, EC 2.1.1.22). Catalysed by carnosine N-methyltransferase: 143465053.
- Propanoyl-CoA <=> (S)-Methylmalonyl-CoA. (S)-Methylmalonyl-CoA <=> Propanoyl-CoA + CO2 (R00923, EC 4.1.1.-). Catalysed by ethylmalonyl-CoA/methylmalonyl-CoA decarboxylase: 143449560.
- Methylmalonate <=> (R)-Methylmalonyl-CoA. Methylmalonate + CoA + ATP <=> (R)-Methylmalonyl-CoA + AMP + Diphosphate (R03383, EC 6.2.1.-). Catalysed by malonyl-CoA/methylmalonyl-CoA synthetase: 143471125.
- Propanoyl-CoA <=> 2-Methylacetoacetyl-CoA. Propanoyl-CoA + Acetyl-CoA <=> CoA + 2-Methylacetoacetyl-CoA (R00927, EC 2.3.1.16). Catalysed by acetyl-CoA acyltransferase 2: 143451717; acetyl-CoA acyltransferase: 143448308.
- Propanoyl-CoA <=> Enzyme N6-(S-propyldihydrolipoyl)lysine. Propanoyl-CoA + Enzyme N6-(dihydrolipoyl)lysine <=> CoA + Enzyme N6-(S-propyldihydrolipoyl)lysine (R10998, EC 2.3.1.168). Catalysed by 2-oxoisovalerate dehydrogenase E2 component (dihydrolipoyl transacylase): 143465059.
- L-Glutamate <=> L-Glutamine. L-Glutamine + H2O <=> L-Glutamate + Ammonia (R00256, EC 3.5.1.2, 6.3.5.5). Catalysed by glutaminase: 143471103; carbamoyl-phosphate synthase / aspartate carbamoyltransferase / dihydroorotase: 143468535.
- 2-Oxoglutaramate <=> 2-Oxoglutarate. 2-Oxoglutaramate + H2O <=> 2-Oxoglutarate + Ammonia (R00269, EC 3.5.1.3). Catalysed by omega-amidase: 143446995.
- 2-Oxoglutarate <=> L-Glutamate. L-Glutamate + NAD+ + H2O <=> 2-Oxoglutarate + Ammonia + NADH + H+ (R00243, EC 1.4.1.3). Catalysed by glutamate dehydrogenase (NAD(P)+): 143462695.
- Glycine + 2-Oxoglutarate <=> Glyoxylate + L-Glutamate. Glycine + H2O + Oxygen <=> Glyoxylate + Ammonia + Hydrogen peroxide (R00366, EC 1.4.3.3). Catalysed by D-amino-acid oxidase: 143450426.
- Glyoxylate <=> Glycolate. Glycolate + NADP+ <=> Glyoxylate + NADPH + H+ (R00465, EC 1.1.1.79). Catalysed by glyoxylate/hydroxypyruvate reductase: 143466006.
- Glyoxylate <=> (4R)-4-Hydroxy-2-oxoglutarate. (4R)-4-Hydroxy-2-oxoglutarate <=> Pyruvate + Glyoxylate (R00471, EC 4.1.3.16). Catalysed by 4-hydroxy-2-oxoglutarate aldolase: 143450056.
- (4R)-4-Hydroxy-2-oxoglutarate <=> L-erythro-4-Hydroxyglutamate. L-erythro-4-Hydroxyglutamate + 2-Oxoglutarate <=> (4R)-4-Hydroxy-2-oxoglutarate + L-Glutamate (R05052, EC 2.6.1.1). Catalysed by aspartate aminotransferase, mitochondrial: 143462543.
- Pyridoxine <=> Pyridoxine phosphate. ATP + Pyridoxine <=> ADP + Pyridoxine phosphate (R01909, EC 2.7.1.35). Catalysed by pyridoxine kinase: 143465917.
- Pyridoxine <=> Pyridoxine phosphate. Pyridoxine + Orthophosphate <=> Pyridoxine phosphate + H2O (R01911, EC 3.1.3.74). Catalysed by pyridoxal phosphate phosphatase PHOSPHO2: 143460506.
- Hydroxypyruvate <=> 2-Hydroxy-3-oxopropanoate (R01394, EC 5.3.1.22). Catalysed by hydroxypyruvate isomerase: 143445357.
- Glycine <=> L-2-Amino-3-oxobutanoic acid. Acetyl-CoA + Glycine <=> CoA + L-2-Amino-3-oxobutanoic acid (R00371, EC 2.3.1.29). Catalysed by glycine C-acetyltransferase: 143452772.
- Glycine <=> L-Threonine. L-Threonine <=> Glycine + Acetaldehyde (R00751, EC 4.1.2.48). Catalysed by threonine aldolase: 143462872.
- L-Threonine <=> L-2-Amino-3-oxobutanoic acid. L-Threonine + NAD+ <=> L-2-Amino-3-oxobutanoic acid + NADH + H+ (R01465, EC 1.1.1.103). Catalysed by threonine 3-dehydrogenase: 143450600.
- L-Aspartate <=> N-Acetyl-L-aspartate. N-Acetyl-L-aspartate + H2O <=> Acetate + L-Aspartate (R00488, EC 3.5.1.15). Catalysed by aspartoacylase: 143445722.
- Acetaldehyde <=> Acetate. Acetaldehyde + NAD+ + H2O <=> Acetate + NADH + H+ (R00710, EC 1.2.1.3). Catalysed by aldehyde dehydrogenase family 9 member A1: 143469793; aldehyde dehydrogenase family 7 member A1: 143463234.
- Pyruvate <=> (R)-Lactate. (R)-Lactate + 2 Ferricytochrome c <=> Pyruvate + 2 Ferrocytochrome c + 2 H+ (R00197, EC 1.1.2.4). Catalysed by D-lactate dehydrogenase (cytochrome): 143460139.
- Acetyl phosphate <=> Acetate. Acetyl phosphate + H2O <=> Acetate + Orthophosphate (R00317, EC 3.6.1.7). Catalysed by acylphosphatase: 143451723.
- Pyruvate <=> Acetyl-CoA. Pyruvate + CoA + NAD+ <=> Acetyl-CoA + CO2 + NADH + H+ (R00209, EC 1.2.1.104). Catalysed by pyruvate dehydrogenase E1 component subunit alpha: 143465012; pyruvate dehydrogenase E1 component subunit beta: 143459269; dihydrolipoyl dehydrogenase: 143450721; pyruvate dehydrogenase E2 component (dihydrolipoyllysine-residue acetyltransferase): 143446772.
- Pyruvate <=> (S)-Lactate. (S)-Lactate + NAD+ <=> Pyruvate + NADH + H+ (R00703, EC 1.1.1.27). Catalysed by L-lactate dehydrogenase: 143469382.
- L-Cysteate <=> 3-Sulfopyruvate. L-Cysteate + 2-Oxoglutarate <=> 3-Sulfopyruvate + L-Glutamate (R02433, EC 2.6.1.1). Catalysed by aspartate aminotransferase, mitochondrial: 143462543.
- D-Cysteine <=> Pyruvate. D-Cysteine + H2O <=> Hydrogen sulfide + Ammonia + Pyruvate (R01874, EC 4.4.1.15). Catalysed by D-cysteine desulfhydrase: 143448309.
- 3-Sulfinylpyruvate <=> 3-Sulfino-L-alanine. 3-Sulfino-L-alanine + 2-Oxoglutarate <=> 3-Sulfinylpyruvate + L-Glutamate (R02619, EC 2.6.1.1). Catalysed by aspartate aminotransferase, mitochondrial: 143462543.
- 3-Sulfino-L-alanine <=> L-Cysteine. L-Cysteine + Oxygen <=> 3-Sulfino-L-alanine (R00893, EC 1.13.11.20). Catalysed by cysteine dioxygenase: 143451560.
- L-Cysteine + [Enzyme]-cysteine <=> [Enzyme]-S-sulfanylcysteine. [Enzyme]-cysteine + L-Cysteine <=> [Enzyme]-S-sulfanylcysteine + L-Alanine (R07460, EC 2.8.1.7). Catalysed by cysteine desulfurase: 143461668.
- 3-Sulfino-L-alanine <=> Hypotaurine. 3-Sulfino-L-alanine <=> Hypotaurine + CO2 (R02466, EC 4.1.1.15). Catalysed by glutamate decarboxylase: 143465272.
- Taurine <=> L-Cysteate. L-Cysteate <=> Taurine + CO2 (R01682, EC 4.1.1.15). Catalysed by glutamate decarboxylase: 143465272.
- Mercaptopyruvate <=> L-Cysteine. L-Cysteine + 2-Oxoglutarate <=> Mercaptopyruvate + Glutamate (R00896, EC 2.6.1.1). Catalysed by aspartate aminotransferase, mitochondrial: 143462543.
- Phosphoenolpyruvate <=> Pyruvate. Nucleoside triphosphate + Pyruvate <=> NDP + Phosphoenolpyruvate (R02320, EC 2.7.1.40). Catalysed by pyruvate kinase: 143451978.
- 2-Oxoglutarate <=> Succinyl-CoA. 2-Oxoglutarate + CoA + NAD+ <=> Succinyl-CoA + CO2 + NADH + H+ (R08549, EC 1.2.1.105). Catalysed by 2-oxoglutarate dehydrogenase E1 component: 143470960; dihydrolipoyl dehydrogenase: 143450721; 2-oxoglutarate dehydrogenase E2 component (dihydrolipoamide succinyltransferase): 143468411.
- D-Glutamate <=> D-Glutamine. D-Glutamine + H2O <=> D-Glutamate + Ammonia (R01579, EC 3.5.1.2). Catalysed by glutaminase: 143471103.
- 2-Methylpropanoyl-CoA <=> 2-Methylprop-2-enoyl-CoA. 2-Methylpropanoyl-CoA + Acceptor <=> 2-Methylprop-2-enoyl-CoA + Reduced acceptor (R02661, EC 1.3.8.1, 1.3.8.7). Catalysed by butyryl-CoA dehydrogenase: 143465105; acyl-CoA dehydrogenase: 143468945.
- 2-Methylprop-2-enoyl-CoA <=> (S)-3-Hydroxyisobutyryl-CoA. 2-Methylprop-2-enoyl-CoA + H2O <=> (S)-3-Hydroxyisobutyryl-CoA (R04224, EC 4.2.1.17). Catalysed by enoyl-CoA hydratase: 143451497; enoyl-CoA hydratase / long-chain 3-hydroxyacyl-CoA dehydrogenase: 143450153.
- (S)-3-Hydroxyisobutyryl-CoA <=> (S)-3-Hydroxyisobutyrate. (S)-3-Hydroxyisobutyryl-CoA + H2O <=> CoA + (S)-3-Hydroxyisobutyrate (R05064, EC 3.1.2.4). Catalysed by 3-hydroxyisobutyryl-CoA hydrolase: 143468397.
- (S)-3-Hydroxyisobutyrate <=> (S)-Methylmalonate semialdehyde. (S)-3-Hydroxyisobutyrate + NAD+ <=> (S)-Methylmalonate semialdehyde + NADH + H+ (R05066, EC 1.1.1.31). Catalysed by 3-hydroxyisobutyrate dehydrogenase: 143465908.
- (S)-Methylmalonate semialdehyde <=> Methylmalonate. (S)-Methylmalonate semialdehyde + NAD+ + H2O <=> Methylmalonate + NADH + H+ (R03869, EC 1.2.1.3). Catalysed by aldehyde dehydrogenase family 9 member A1: 143469793; aldehyde dehydrogenase family 7 member A1: 143463234.
- 2-Methylpropanoyl-CoA <=> [Dihydrolipoyllysine-residue (2-methylpropanoyl)transferase] S-(2-methylpropanoyl)dihydrolipoyllysine. 2-Methylpropanoyl-CoA + Enzyme N6-(dihydrolipoyl)lysine <=> CoA + [Dihydrolipoyllysine-residue (2-methylpropanoyl)transferase] S-(2-methylpropanoyl)dihydrolipoyllysine (R02662, EC 2.3.1.168). Catalysed by 2-oxoisovalerate dehydrogenase E2 component (dihydrolipoyl transacylase): 143465059.
- (9Z,12Z,15Z)-Octadecatrienoic acid <=> Phosphatidylcholine. Phosphatidylcholine + H2O <=> 1-Acyl-sn-glycero-3-phosphocholine + (9Z,12Z,15Z)-Octadecatrienoic acid (R07859, EC 3.1.1.4). Catalysed by secretory phospholipase A2: 143456509; cytosolic phospholipase A2: 143452001, 143452003, 143452479; calcium-independent phospholipase A2: 143449606.
- Phosphatidylcholine <=> Phosphatidate. Phosphatidylcholine + H2O <=> Phosphatidate + Choline (R01310, EC 3.1.4.4). Catalysed by phospholipase D1/2: 143453408.
- 3-Fumarylpyruvate <=> Fumarate + Pyruvate. 3-Fumarylpyruvate + H2O <=> Fumarate + Pyruvate (R01085, EC 3.7.1.5). Catalysed by acylpyruvate hydrolase: 143464461.
- L-Phenylalanine <=> Phenethylamine. L-Phenylalanine <=> Phenethylamine + CO2 (R00699, EC 4.1.1.28). Catalysed by aromatic-L-amino-acid/L-tryptophan decarboxylase: 143445175, 143470783.
- L-Phenylalanine <=> L-Tyrosine. Tetrahydrobiopterin + L-Phenylalanine + Oxygen <=> Dihydrobiopterin + L-Tyrosine + H2O (R01795, EC 1.14.16.1). Catalysed by phenylalanine-4-hydroxylase: 143444239.
- L-Tyrosine + 3,4-Dihydroxy-L-phenylalanine <=> Dopaquinone. 3,4-Dihydroxy-L-phenylalanine + L-Tyrosine + Oxygen <=> Dopaquinone + 3,4-Dihydroxy-L-phenylalanine + H2O (R02078, EC 1.14.18.1). Catalysed by tyrosinase: 143465786.
- Mandelonitrile <=> Prunasin. Prunasin + H2O <=> Mandelonitrile + D-Glucose (R02558, EC 3.2.1.21). Catalysed by beta-glucosidase: 143445485; beta-glucosidase: 143445533.
- Prunasin <=> Amygdalin. Prunasin + D-Glucose <=> Amygdalin + H2O (R02985, EC 3.2.1.21). Catalysed by beta-glucosidase: 143445485; beta-glucosidase: 143445533.
- Caffeate <=> Caffeoyl-CoA. ATP + Caffeate + CoA <=> AMP + Diphosphate + Caffeoyl-CoA (R01943, EC 6.2.1.12). Catalysed by 4-coumarate--CoA ligase: 143451885, 143465746, 143465890, 143468259, 143468610, 143468611, 143469450.
- Quercetin <=> Isoquercitrin. Isoquercitrin + H2O <=> Quercetin + beta-D-Glucose (R13065, EC 3.2.1.21). Catalysed by beta-glucosidase: 143445485; beta-glucosidase: 143445533.
- Ferulate <=> Feruloyl-CoA. ATP + Ferulate + CoA <=> AMP + Diphosphate + Feruloyl-CoA (R02194, EC 6.2.1.12). Catalysed by 4-coumarate--CoA ligase: 143451885, 143465746, 143465890, 143468259, 143468610, 143468611, 143469450.
- Sinapate <=> Sinapoyl-CoA. ATP + Sinapate + CoA <=> AMP + Diphosphate + Sinapoyl-CoA (R02221, EC 6.2.1.12). Catalysed by 4-coumarate--CoA ligase: 143451885, 143465746, 143465890, 143468259, 143468610, 143468611, 143469450.
- 5-Hydroxyferulic acid <=> 5-Hydroxyferuloyl-CoA. 5-Hydroxyferulic acid + CoA + ATP <=> 5-Hydroxyferuloyl-CoA + AMP + Diphosphate (R06583, EC 6.2.1.12). Catalysed by 4-coumarate--CoA ligase: 143451885, 143465746, 143465890, 143468259, 143468610, 143468611, 143469450.
- 4-Coumaryl alcohol <=> p-Hydroxyphenyl lignin (R04007, EC 1.11.1.7). Catalysed by peroxiredoxin 6: 143469374.
- Coniferyl alcohol <=> Guaiacyl lignin (R02596, EC 1.11.1.7). Catalysed by peroxiredoxin 6: 143469374.
- Sinapyl alcohol <=> Syringyl lignin (R03919, EC 1.11.1.7). Catalysed by peroxiredoxin 6: 143469374.
- 2,3-Bisphospho-D-glycerate <=> 2-Phospho-D-glycerate. 2,3-Bisphospho-D-glycerate + H2O <=> 2-Phospho-D-glycerate + Orthophosphate (R09532, EC 3.1.3.80). Catalysed by multiple inositol-polyphosphate phosphatase / 2,3-bisphosphoglycerate 3-phosphatase: 143453540.
- D-Ribulose 5-phosphate <=> D-Ribulose. ATP + D-Ribulose <=> ADP + D-Ribulose 5-phosphate (R01526, EC 2.7.1.47). Catalysed by D-ribulokinase: 143458701.
- GTP <=> GMP. GTP + H2O <=> GMP + Diphosphate (R00426, EC 3.6.1.9). Catalysed by ectonucleotide pyrophosphatase/phosphodiesterase family member 1/3: 143444151.
- GMP <=> GDP. GDP + H2O <=> GMP + Orthophosphate (R00328, EC 3.6.1.6). Catalysed by ectonucleoside triphosphate diphosphohydrolase 5/6: 143462704; soluble calcium-activated nucleotidase 1: 143451367.
- Guanosine 3'-diphosphate 5'-triphosphate <=> Guanosine 3',5'-bis(diphosphate). Guanosine 3'-diphosphate 5'-triphosphate + H2O <=> Guanosine 3',5'-bis(diphosphate) + Orthophosphate (R03409, EC 3.6.1.11). Catalysed by exopolyphosphatase: 143449101.
- GDP <=> GTP. GTP + Pyruvate <=> GDP + Phosphoenolpyruvate (R00430, EC 2.7.1.40). Catalysed by pyruvate kinase: 143451978.
- GTP <=> 3',5'-Cyclic GMP. GTP <=> 3',5'-Cyclic GMP + Diphosphate (R00434, EC 4.6.1.1, 4.6.1.2). Catalysed by adenylate cyclase 5: 143444113; adenylate cyclase 9: 143452383; guanylate cyclase soluble subunit alpha: 143469725; guanylate cyclase soluble subunit beta: 143472448; guanylate cyclase 2D/E: 143449814; atrial natriuretic peptide receptor 1: 143447159, 143468809.
- 3',5'-Cyclic GMP <=> GMP. 3',5'-Cyclic GMP + H2O <=> GMP (R01234, EC 3.1.4.17, 3.1.4.35). Catalysed by dual 3',5'-cyclic-AMP and -GMP phosphodiesterase 11: 143464803; calcium/calmodulin-dependent 3',5'-cyclic nucleotide phosphodiesterase: 143469028; retinal rod rhodopsin-sensitive cGMP 3',5'-cyclic phosphodiesterase subunit delta: 143470288; high affinity cGMP-specific 3',5'-cyclic phosphodiesterase 9: 143469167; cGMP-dependent 3',5'-cyclic phosphodiesterase: 143459251; cAMP and cAMP-inhibited cGMP 3',5'-cyclic phosphodiesterase 10: 143470227; cGMP-inhibited 3',5'-cyclic phosphodiesterase A: 143466020.
- 1,7-Dimethylxanthine <=> 1,7-Dimethyluric acid. 1,7-Dimethylxanthine + Oxygen + H2O <=> 1,7-Dimethyluric acid + Hydrogen peroxide (R07977, EC 1.17.3.2). Catalysed by xanthine dehydrogenase/oxidase: 143451278.
- dGTP <=> dGMP. dGTP + H2O <=> dGMP + Diphosphate (R01855, EC 3.6.1.-). Catalysed by XTP/dITP diphosphohydrolase: 143468113.
- Deoxyguanosine <=> dGMP. dGMP + H2O <=> Deoxyguanosine + Orthophosphate (R01968, EC 3.1.3.89). Catalysed by 5'-deoxynucleotidase: 143445362.
- Dihydrofolate <=> Folate. Dihydrofolate + NAD+ <=> Folate + NADH + H+ (R02235, EC 1.5.1.3). Catalysed by dihydrofolate reductase: 143465551.
- Folate <=> Tetrahydrofolate. Tetrahydrofolate + 2 NAD+ <=> Folate + 2 NADH + 2 H+ (R00937, EC 1.5.1.3). Catalysed by dihydrofolate reductase: 143465551.
- Tetrahydrofolate <=> 10-Formyltetrahydrofolate. 10-Formyltetrahydrofolate + NADP+ + H2O <=> Tetrahydrofolate + CO2 + NADPH + H+ (R00941, EC 1.5.1.6). Catalysed by formyltetrahydrofolate dehydrogenase: 143459367.
- 5,10-Methylenetetrahydrofolate <=> 5-Methyltetrahydrofolate. 5-Methyltetrahydrofolate + NADP+ <=> 5,10-Methylenetetrahydrofolate + NADPH + H+ (R01224, EC 1.5.1.53). Catalysed by methylenetetrahydrofolate reductase (NADPH): 143446714.
- Folinic acid <=> 5,10-Methenyltetrahydrofolate. ATP + Folinic acid + H+ <=> ADP + Orthophosphate + 5,10-Methenyltetrahydrofolate (R02301, EC 6.3.3.2). Catalysed by 5-formyltetrahydrofolate cyclo-ligase: 143473041.
- Tetrahydrofolate <=> 10-Formyltetrahydrofolate. L-Methionyl-tRNA + 10-Formyltetrahydrofolate <=> Tetrahydrofolate + N-Formylmethionyl-tRNA (R03940, EC 2.1.2.9). Catalysed by methionyl-tRNA formyltransferase: 143463084.
- Tetrahydrofolate <=> 5,10-Methenyltetrahydrofolate. 5'-Phosphoribosylglycinamide + 5,10-Methenyltetrahydrofolate + H2O <=> 5'-Phosphoribosyl-N-formylglycinamide + Tetrahydrofolate (R04326, EC 2.1.2.2). Catalysed by phosphoribosylamine--glycine ligase / phosphoribosylglycinamide formyltransferase / phosphoribosylformylglycinamidine cyclo-ligase: 143445232.
- Folate <=> Tetrahydrofolate. Tetrahydrofolate + 2 NADP+ <=> Folate + 2 NADPH + 2 H+ (R00940, EC 1.5.1.3). Catalysed by dihydrofolate reductase: 143465551.
- Dihydrofolate <=> Folate. Dihydrofolate + NADP+ <=> Folate + NADPH + H+ (R02236, EC 1.5.1.3). Catalysed by dihydrofolate reductase: 143465551.
- Methanethiol <=> Hydrogen sulfide. Methanethiol + Oxygen + H2O <=> Hydrogen sulfide + Formaldehyde + Hydrogen peroxide (R01851, EC 1.8.3.4). Catalysed by methanethiol oxidase: 143465047.
- AMP <=> Adenosine. ATP + Adenosine <=> ADP + AMP (R00185, EC 2.7.1.20). Catalysed by adenosine kinase: 143466290.
- AMP <=> Adenine. AMP + Diphosphate <=> Adenine + 5-Phospho-alpha-D-ribose 1-diphosphate (R00190, EC 2.4.2.7). Catalysed by adenine phosphoribosyltransferase: 143450269.
- P1,P4-Bis(5'-adenosyl)tetraphosphate <=> ATP. P1,P4-Bis(5'-adenosyl)tetraphosphate + H2O <=> ATP + AMP (R00184, EC 3.6.1.17). Catalysed by bis(5'-nucleosidyl)-tetraphosphatase: 143447491.
- ATP <=> AMP. ATP + H2O <=> AMP + Diphosphate (R00087, EC 3.6.1.9). Catalysed by ectonucleotide pyrophosphatase/phosphodiesterase family member 1/3: 143444151.
- ATP <=> 3',5'-Cyclic AMP. ATP <=> 3',5'-Cyclic AMP + Diphosphate (R00089, EC 4.6.1.1). Catalysed by adenylate cyclase 5: 143444113; adenylate cyclase 9: 143452383.
- 3',5'-Cyclic AMP <=> AMP. 3',5'-Cyclic AMP + H2O <=> AMP (R00191, EC 3.1.4.17, 3.1.4.53). Catalysed by cAMP-specific phosphodiesterase 4: 143460843; dual 3',5'-cyclic-AMP and -GMP phosphodiesterase 11: 143464803; calcium/calmodulin-dependent 3',5'-cyclic nucleotide phosphodiesterase: 143469028; cGMP-dependent 3',5'-cyclic phosphodiesterase: 143459251; cAMP and cAMP-inhibited cGMP 3',5'-cyclic phosphodiesterase 10: 143470227; cGMP-inhibited 3',5'-cyclic phosphodiesterase A: 143466020.
- dATP <=> dADP. dATP + Pyruvate <=> dADP + Phosphoenolpyruvate (R01138, EC 2.7.1.40). Catalysed by pyruvate kinase: 143451978.
- dADP <=> dAMP. ATP + dAMP <=> ADP + dADP (R01547, EC 2.7.4.3). Catalysed by adenylate kinase: 143446567.
- dAMP <=> Deoxyadenosine. dAMP + H2O <=> Deoxyadenosine + Orthophosphate (R02088, EC 3.1.3.89). Catalysed by 5'-deoxynucleotidase: 143445362.
- Sulfite <=> Sulfate. Sulfite + Oxygen + H2O <=> Sulfate + Hydrogen peroxide (R00533, EC 1.8.3.1). Catalysed by sulfite oxidase: 143449113.
- Hydrogen sulfide <=> S-Sulfanylglutathione. Hydrogen sulfide + Glutathione + Quinone <=> S-Sulfanylglutathione + Hydroquinone (R11929, EC 1.8.5.8). Catalysed by eukaryotic sulfide quinone oxidoreductase: 143470719.
- Cob(I)yrinate a,c diamide <=> Adenosyl cobyrinate a,c diamide. Cob(I)yrinate a,c diamide + ATP <=> Adenosyl cobyrinate a,c diamide + Triphosphate (R05220, EC 2.5.1.17). Catalysed by cob(I)alamin adenosyltransferase: 143459339.
- 1-(5'-Phosphoribosyl)-5-amino-4-imidazolecarboxamide <=> 5-Amino-4-imidazolecarboxyamide. 1-(5'-Phosphoribosyl)-5-amino-4-imidazolecarboxamide + Diphosphate <=> 5-Amino-4-imidazolecarboxyamide + 5-Phospho-alpha-D-ribose 1-diphosphate (R04378, EC 2.4.2.7). Catalysed by adenine phosphoribosyltransferase: 143450269.
- IMP <=> GMP. IMP + Ammonia + NADP+ <=> GMP + NADPH + H+ (R01134, EC 1.7.1.7). Catalysed by GMP reductase: 143468798.
- Dimethylallyl diphosphate <=> tRNA containing 6-isopentenyladenosine. Dimethylallyl diphosphate + tRNA adenine <=> Diphosphate + tRNA containing 6-isopentenyladenosine (R01122, EC 2.5.1.75). Catalysed by tRNA dimethylallyltransferase: 143448478.
- 3-Methyl-2-oxobutanoic acid <=> [Dihydrolipoyllysine-residue (2-methylpropanoyl)transferase] S-(2-methylpropanoyl)dihydrolipoyllysine. 3-Methyl-2-oxobutanoic acid + Enzyme N6-(lipoyl)lysine <=> [Dihydrolipoyllysine-residue (2-methylpropanoyl)transferase] S-(2-methylpropanoyl)dihydrolipoyllysine + CO2 (R01701, EC 1.2.4.4). Catalysed by 2-oxoisovalerate dehydrogenase E1 component subunit alpha: 143446094; 2-oxoisovalerate dehydrogenase E1 component subunit beta: 143464856.
- 2-Oxobutanoate <=> 2-(alpha-Hydroxypropyl)thiamine diphosphate. 2-Oxobutanoate + Thiamin diphosphate <=> 2-(alpha-Hydroxypropyl)thiamine diphosphate + CO2 (R10996, EC 1.2.4.4). Catalysed by 2-oxoisovalerate dehydrogenase E1 component subunit alpha: 143446094; 2-oxoisovalerate dehydrogenase E1 component subunit beta: 143464856.
- 2-(alpha-Hydroxypropyl)thiamine diphosphate <=> Enzyme N6-(S-propyldihydrolipoyl)lysine. 2-(alpha-Hydroxypropyl)thiamine diphosphate + Enzyme N6-(lipoyl)lysine <=> Enzyme N6-(S-propyldihydrolipoyl)lysine + Thiamin diphosphate (R10997, EC 1.2.4.4). Catalysed by 2-oxoisovalerate dehydrogenase E1 component subunit alpha: 143446094; 2-oxoisovalerate dehydrogenase E1 component subunit beta: 143464856.
- (S)-3-Methyl-2-oxopentanoic acid <=> [Dihydrolipoyllysine-residue (2-methylpropanoyl)transferase] S-(2-methylbutanoyl)dihydrolipoyllysine. (S)-3-Methyl-2-oxopentanoic acid + Enzyme N6-(lipoyl)lysine <=> [Dihydrolipoyllysine-residue (2-methylpropanoyl)transferase] S-(2-methylbutanoyl)dihydrolipoyllysine + CO2 (R04225, EC 1.2.4.4). Catalysed by 2-oxoisovalerate dehydrogenase E1 component subunit alpha: 143446094; 2-oxoisovalerate dehydrogenase E1 component subunit beta: 143464856.
- (S)-2-Methylbutanoyl-CoA <=> [Dihydrolipoyllysine-residue (2-methylpropanoyl)transferase] S-(2-methylbutanoyl)dihydrolipoyllysine. (S)-2-Methylbutanoyl-CoA + Enzyme N6-(dihydrolipoyl)lysine <=> CoA + [Dihydrolipoyllysine-residue (2-methylpropanoyl)transferase] S-(2-methylbutanoyl)dihydrolipoyllysine (R03174, EC 2.3.1.168). Catalysed by 2-oxoisovalerate dehydrogenase E2 component (dihydrolipoyl transacylase): 143465059.
- alpha-D-Glucose <=> D-Fructose (R00878, EC 5.3.1.5). Catalysed by xylose isomerase: 143453181.
- D-Fructose 1-phosphate <=> Glycerone phosphate. D-Fructose 1-phosphate <=> Glycerone phosphate + D-Glyceraldehyde (R02568, EC 4.1.2.13). Catalysed by fructose-bisphosphate aldolase, class I: 143465018.
- alpha-D-Glucose <=> beta-D-Glucose (R01602, EC 5.1.3.3). Catalysed by aldose 1-epimerase: 143463174.
- (Man)1 (Ser/Thr)1 <=> (GlcNAc)1 (Man)1 (Ser/Thr)1. UDP-N-acetyl-D-glucosamine + G13027 <=> UDP + G13026 (R07619, EC 2.4.1.-). Catalysed by beta-1,2-N-acetylglucosaminyltransferase: 143445527.
- CTP <=> CMP. CTP + H2O <=> CMP + Diphosphate (R00515, EC 3.6.1.9). Catalysed by ectonucleotide pyrophosphatase/phosphodiesterase family member 1/3: 143444151.
- Malonate <=> Malonyl-CoA. ATP + Malonate + CoA <=> AMP + Diphosphate + Malonyl-CoA (R12300, EC 6.2.1.76, 6.2.1.-). Catalysed by malonyl-CoA/methylmalonyl-CoA synthetase: 143471125.
- CMP <=> Cytidine. ATP + Cytidine <=> ADP + CMP (R00513, EC 2.7.1.48). Catalysed by uridine kinase: 143449507.
- CMP <=> Cytidine. UTP + Cytidine <=> UDP + CMP (R00516). Catalysed by uridine kinase: 143449507.
- CMP <=> Cytidine. GTP + Cytidine <=> GDP + CMP (R00517, EC 2.7.1.48). Catalysed by uridine kinase: 143449507.
- CMP <=> Cytidine. dATP + Cytidine <=> dADP + CMP (R01548). Catalysed by uridine kinase: 143449507.
- CMP <=> Cytidine. dGTP + Cytidine <=> dGDP + CMP (R02091). Catalysed by uridine kinase: 143449507.
- CMP <=> Cytidine. dCTP + Cytidine <=> dCDP + CMP (R02371). Catalysed by uridine kinase: 143449507.
- CMP <=> Cytidine. dUTP + Cytidine <=> dUDP + CMP (R02372). Catalysed by uridine kinase: 143449507.
- CDP <=> CMP. ATP + CMP <=> ADP + CDP (R00512, EC 2.7.4.14). Catalysed by UMP-CMP kinase: 143459386.
- dUDP <=> dUMP. ATP + dUMP <=> ADP + dUDP (R02098, EC 2.7.4.9). Catalysed by dTMP kinase: 143450841.
- D-Proline <=> 1-Pyrroline-2-carboxylate. D-Proline + Oxygen <=> 1-Pyrroline-2-carboxylate + Hydrogen peroxide (R02894, EC 1.4.3.3). Catalysed by D-amino-acid oxidase: 143450426.
- D-Serine <=> Pyruvate. D-Serine <=> Pyruvate + Ammonia (R00221, EC 4.3.1.18). Catalysed by D-serine ammonia-lyase: 143448850.
- L-Serine <=> Dehydroalanine. L-Serine <=> Dehydroalanine + H2O (R00590, EC 4.3.1.17). Catalysed by L-serine/L-threonine ammonia-lyase: 143462418.
- L-Serine <=> L-Cysteine. L-Serine + Hydrogen sulfide <=> L-Cysteine + H2O (R00891, EC 4.2.1.22). Catalysed by cystathionine beta-synthase: 143446587.
- N-Acetyl-D-glucosamine <=> N-Acetyl-D-mannosamine (R01207, EC 5.1.3.8). Catalysed by N-acylglucosamine 2-epimerase: 143460793.
